One subsystem of Path2Models BMID000000141699, a genome-scale metabolic model of Nocardia farcinica (strain IFM 10152): 6 reactions and 11 genes.
The model assigns no subsystems; reactions are grouped by the KEGG pathway of their KEGG reaction, so a group may be only a fragment of its pathway. Arrows are two-way because the pipeline did not curate directions.

- H(+) + 3-phospho-D-glycerate + ADP <=> D-glycerate + ATP in the intracellular. ATP:(R)-glycerate 3-phosphotransferase (EC 2.7.1.31), encoded by NFA_RS13790 or NFA_RS27345. KEGG R01514.
- H2O + D-glyceraldehyde + NAD(+) <=> 2 H(+) + NADH(2-) + D-glycerate in the intracellular. D-Glyceraldehyde:NAD+ oxidoreductase (EC 1.2.1.3), encoded by NFA_RS06105 or NFA_RS06185 or adh or NFA_RS23125 or NFA_RS27190 or amaB. KEGG R01752.
- a 1,2-diacylglycerol-3-phosphate + CoA <=> 1-acyl-sn-glycerol 3-phosphate + acyl-CoA in the intracellular. acyl-CoA:1-acyl-sn-glycerol-3-phosphate 2-O-acyltransferase (EC 2.3.1.51), encoded by NFA_RS08625. KEGG R02241.
- CoA + 1-acyl-sn-glycerol 3-phosphate <=> acyl-CoA + sn-glycerol 3-phosphate(2-) in the intracellular. acyl-CoA:sn-glycerol-3-phosphate 1-O-acyltransferase (EC 2.3.1.15), encoded by NFA_RS03150. KEGG R00851.
- H(+) + sn-glycerol 3-phosphate(2-) + ADP <=> ATP + alditol in the intracellular. ATP:glycerol 3-phosphotransferase (EC 2.7.1.30), encoded by glpK. KEGG R00847.
- H2O + sn-glycerol 3-phosphate(2-) <=> alditol + phosphate in the intracellular. sn-glycerol-3-phosphate phosphohydrolase (EC 3.1.3.21), encoded by glpK. KEGG R00841.

Subsystem: Glycerolipid metabolism